One subsystem of bin48.mdl (vicru93/Community-scale-metabolic-modelling-in-AD), a genome-scale metabolic model of an organism or community that the file does not name: 15 reactions and 22 genes.
The model file names no subsystems; reactions are grouped by the subsystem or pathway that their identifiers have in BiGG, VMH, KEGG or MetaCyc, so a group may be only a fragment of its pathway.

1. UTP:D-Tagatose 6-phosphate 1-phosphotransferase, EC 2.7.1.11
   UTP + D-Tagatose 6-phosphate -> UDP + H+ + D-Tagatose 1,6-biphosphate  (cytosol)
   Genes: bin48.fa_assembly.RAST.CDS.564_mRNA and bin48.fa_assembly.RAST.CDS.564
   KEGG R03238; MetaNetX MNXR108040

2. ATP:D-tagatose-6-phosphate 1-phosphotransferase, EC 2.7.1.56, 2.7.1.144, 2.7.1.11
   ATP + D-Tagatose 6-phosphate <-> ADP + H+ + D-Tagatose 1,6-biphosphate  (cytosol)
   Genes: bin48.fa_assembly.RAST.CDS.564_mRNA and bin48.fa_assembly.RAST.CDS.564
   Rhea 12421, 12423; KEGG R03236; MetaNetX MNXR102509

3. ITP:D-Tagatose 6-phosphate 1-phosphotransferase, EC 2.7.1.11
   ITP + D-Tagatose 6-phosphate <-> H+ + IDP + D-Tagatose 1,6-biphosphate  (cytosol)
   Genes: bin48.fa_assembly.RAST.CDS.564_mRNA and bin48.fa_assembly.RAST.CDS.564
   KEGG R03239; MetaNetX MNXR108041

4. 3-O-alpha-D-Galactosyl-1D-myo-inositol galactohydrolase, EC 3.2.1.22
   H2O + Galactinol <-> Galactose + L-Inositol  (cytosol)
   Genes: bin48.fa_assembly.RAST.CDS.407 and bin48.fa_assembly.RAST.CDS.407_mRNA
   KEGG R01194, R06093; MetaNetX MNXR99984

5. Epimelibiose galactohydrolase, EC 3.2.1.22
   H2O + Epimelibiose <-> Galactose + D-Mannose  (cytosol)
   Genes: bin48.fa_assembly.RAST.CDS.407 and bin48.fa_assembly.RAST.CDS.407_mRNA
   KEGG R06142, R01329; MetaNetX MNXR97918

6. melibiose galactohydrolase, EC 3.2.1.22
   H2O + Melibiose <-> D-Glucose + Galactose  (cytosol)
   Genes: bin48.fa_assembly.RAST.CDS.407 and bin48.fa_assembly.RAST.CDS.407_mRNA
   Rhea 28666; KEGG R06091, R01101; MetaNetX MNXR97317, MNXR140007

7. Galactosylglycerol galactohydrolase, EC 3.2.1.22
   H2O + Galactosylglycerol <-> Glycerol + Galactose  (cytosol)
   Genes: bin48.fa_assembly.RAST.CDS.407 and bin48.fa_assembly.RAST.CDS.407_mRNA
   KEGG R01104; MetaNetX MNXR100115, MNXR138478

8. Melibiitol galactohydrolase, EC 3.2.1.22
   H2O + Melibiitol <-> Galactose + Sorbitol  (cytosol)
   Genes: bin48.fa_assembly.RAST.CDS.407 and bin48.fa_assembly.RAST.CDS.407_mRNA
   KEGG R02926; MetaNetX MNXR101463

9. D-galactose 1-epimerase
   Galactose <-> alpha-D-Galactose  (cytosol)
   Genes: bin48.fa_assembly.RAST.CDS.1283 and bin48.fa_assembly.RAST.CDS.1283_mRNA
   KEGG R10619; MetaNetX MNXR113944

10. Lactose galactohydrolase, EC 3.2.1.108, 3.2.1.23
   H2O + LACT <-> Galactose + ALPHA-D-GLUCOSE  (cytosol)
   Genes: bin48.fa_assembly.RAST.CDS.344 and bin48.fa_assembly.RAST.CDS.838 and bin48.fa_assembly.RAST.CDS.629 and bin48.fa_assembly.RAST.CDS.628_mRNA and bin48.fa_assembly.RAST.CDS.629_mRNA and bin48.fa_assembly.RAST.CDS.696 and bin48.fa_assembly.RAST.CDS.344_mRNA and bin48.fa_assembly.RAST.CDS.838_mRNA and bin48.fa_assembly.RAST.CDS.987 and bin48.fa_assembly.RAST.CDS.987_mRNA and bin48.fa_assembly.RAST.CDS.503_mRNA and bin48.fa_assembly.RAST.CDS.696_mRNA and bin48.fa_assembly.RAST.CDS.503 and bin48.fa_assembly.RAST.CDS.628
   KEGG R06098, R01678; MetaNetX MNXR101023

11. CTP:D-Tagatose 6-phosphate 1-phosphotransferase, EC 2.7.1.11
   CTP + D-Tagatose 6-phosphate -> H+ + CDP + D-Tagatose 1,6-biphosphate  (cytosol)
   Genes: bin48.fa_assembly.RAST.CDS.564_mRNA and bin48.fa_assembly.RAST.CDS.564
   KEGG R03237; MetaNetX MNXR108039

12. UDPglucose 4-epimerase, EC 5.1.3.2
   UDP-glucose <-> UDP-galactose  (cytosol)
   Genes: bin48.fa_assembly.RAST.CDS.209_mRNA and bin48.fa_assembly.RAST.CDS.209
   Rhea 22171; KEGG R00291; MetaNetX MNXR105057, MNXR138907

13. a-galactosidase (stachyose), EC 3.2.1.22
   H2O + Stachyose -> Galactose + Melitose  (cytosol)
   Genes: bin48.fa_assembly.RAST.CDS.407 and bin48.fa_assembly.RAST.CDS.407_mRNA
   KEGG R03634, R06152; MetaNetX MNXR100010

14. Raffinose galactohydrolase, EC 3.2.1.22
   H2O + Melitose -> Sucrose + Galactose  (cytosol)
   Genes: bin48.fa_assembly.RAST.CDS.407 and bin48.fa_assembly.RAST.CDS.407_mRNA
   KEGG R06070, R01103; MetaNetX MNXR103419

15. rxn03838, EC 3.2.1.22
   H2O + Manninotriose -> Galactose + Melibiose  (cytosol)
   Genes: bin48.fa_assembly.RAST.CDS.407 and bin48.fa_assembly.RAST.CDS.407_mRNA
   KEGG R05549, R06096; MetaNetX MNXR101747

Genes: bin48.fa_assembly.RAST.CDS.564_mRNA, bin48.fa_assembly.RAST.CDS.564, bin48.fa_assembly.RAST.CDS.407, bin48.fa_assembly.RAST.CDS.407_mRNA, bin48.fa_assembly.RAST.CDS.209_mRNA, bin48.fa_assembly.RAST.CDS.209, bin48.fa_assembly.RAST.CDS.1283, bin48.fa_assembly.RAST.CDS.1283_mRNA, bin48.fa_assembly.RAST.CDS.344, bin48.fa_assembly.RAST.CDS.838, bin48.fa_assembly.RAST.CDS.629, bin48.fa_assembly.RAST.CDS.628_mRNA, bin48.fa_assembly.RAST.CDS.629_mRNA, bin48.fa_assembly.RAST.CDS.696, bin48.fa_assembly.RAST.CDS.344_mRNA, bin48.fa_assembly.RAST.CDS.838_mRNA, bin48.fa_assembly.RAST.CDS.987, bin48.fa_assembly.RAST.CDS.987_mRNA, bin48.fa_assembly.RAST.CDS.503_mRNA, bin48.fa_assembly.RAST.CDS.696_mRNA, bin48.fa_assembly.RAST.CDS.503, bin48.fa_assembly.RAST.CDS.628

Subsystem: Galactose metabolism